Nitrogen metabolism in Acinetobacter sp SH024
Subsystem of AGORA2 Acinetobacter sp SH024, a genome-scale metabolic model of Acinetobacter sp SH024, version 2.01. It holds 3 reactions and 2 genes.

reaction | equation | compartment | EC | gene rule | PMID
nitric oxide dioxygenase | NADH + 2 Nitric oxide + 2 O2 -> H+ + NAD+ + 2 Nitrate | cytosol | 1.14.12.17 | HMPREF0013_RS20740 | -
nitric oxide dioxygenase | NADPH + 2 Nitric oxide + 2 O2 -> H+ + NADP+ + 2 Nitrate | cytosol | 1.14.12.17 | HMPREF0013_RS20740 | -
Ureidoglycolate hydrolase | H2O + 2 H+ + (-)-Ureidoglycolate -> CO2 + glyoxylate + 2 Ammonium | cytosol | 3.5.3.19 | HMPREF0013_RS19350 | -